One subsystem of Path2Models BMID000000142027, a genome-scale metabolic model of Marinitoga piezophila (strain DSM 14283 / JCM 11233 / KA3): 26 reactions and 28 genes.
The model assigns no subsystems; reactions are grouped by the KEGG pathway of their KEGG reaction, so a group may be only a fragment of its pathway. Arrows are two-way because the pipeline did not curate directions.

- H2O + L-cystathionine dizwitterion <=> homocysteine zwitterion + L-serine in the intracellular. L-serine hydro-lyase (adding homocysteine; L-cystathionine-forming) (EC 4.2.1.22), encoded by Marpi_1110 or MetaCyc_GI5V_959_MONOMER or MetaCyc_GI5V_1110_MONOMER or MetaCyc_GI5V_1535_MONOMER.
- L-methionine zwitterion + (6S)-5,6,7,8-tetrahydrofolate <=> homocysteine zwitterion + 5-methyltetrahydrofolate(2-) in the intracellular. 5-Methyltetrahydrofolate:L-homocysteine S-methyltransferase (EC 2.1.1.13, 2.1.1.14), encoded by Marpi_1569 or MetaCyc_GI5V_1570_MONOMER.
- H2O + L-cystathionine dizwitterion <=> homocysteine zwitterion + NH4(+) + pyruvate in the intracellular. L-cystathionine L-homocysteine-lyase (deaminating; pyruvate-forming) (EC 4.4.1.8), encoded by Marpi_1476.
- S-adenosyl-L-homocysteine + H2O <=> homocysteine zwitterion + adenosine in the intracellular. S-Adenosyl-L-homocysteine hydrolase (EC 3.3.1.1), encoded by Marpi_1001 or MetaCyc_GI5V_1001_MONOMER.
- H(+) + S-adenosyl-L-homocysteine + L-methionine zwitterion <=> homocysteine zwitterion + S-adenosyl-L-methionine in the intracellular. S-Adenosyl-L-methionine:L-homocysteine S-methyltransferase (EC 2.1.1.-, 2.1.1.10), encoded by Marpi_1569.
- H(+) + S-adenosyl-L-methionine <=> CO(2) + S-adenosylmethioninaminium in the intracellular. S-adenosyl-L-methionine carboxy-lyase [(5-deoxy-5-adenosyl)(3-aminopropyl)methylsulfonium-forming] (EC 4.1.1.50), encoded by Marpi_1438 or MetaCyc_GI5V_1438_MONOMER.
- H(+) + spermidine(3+) + 5'-S-methyl-5'-thioadenosine <=> putrescine + S-adenosylmethioninaminium in the intracellular. S-adenosylmethioninamine:putrescine 3-aminopropyltransferase (EC 2.5.1.16), encoded by Marpi_1439 or MetaCyc_GI5V_1439_MONOMER.
- H(+) + 5'-S-methyl-5'-thioadenosine + spermine(4+) <=> spermidine(3+) + S-adenosylmethioninaminium in the intracellular. S-adenosylmethioninamine:spermidine 3-aminopropyltransferase (EC 2.5.1.16, 2.5.1.22), encoded by Marpi_1439.
- H2O + ATP + L-methionine zwitterion <=> diphosphate(3-) + S-adenosyl-L-methionine + phosphate in the intracellular. ATP:L-methionine S-adenosyltransferase (EC 2.5.1.6), encoded by Marpi_1094 or MetaCyc_GI5V_1094_MONOMER.
- homocysteine zwitterion + betaine <=> N,N-dimethylglycine zwitterion + L-methionine zwitterion in the intracellular. Trimethylaminoacetate:L-homosysteine S-methyltransferase (EC 2.1.1.5), encoded by Marpi_1569.
- homocysteine zwitterion + 5-methyltetrahydropteroyltri-L-glutamate(4-) <=> tetrahydropteroyltri-L-glutamate(4-) + L-methionine zwitterion in the intracellular. 5-Methyltetrahydropteroyltri-L-glutamate:L-homocysteine S-methyltransferase (EC 2.1.1.14), encoded by Marpi_1569.
- H2O + L-cystine zwitterion <=> NH4(+) + pyruvate + 3-disulfanyl-L-alanine zwitterion in the intracellular. L-Cystine L-Cysteine-lyase (deaminating) (EC 4.4.1.1, 4.4.1.8), encoded by Marpi_1476.
- H2O + L-cysteine zwitterion <=> H(+) + NH4(+) + pyruvate + hydrogen sulfide in the intracellular. L-Cysteine hydrogen-sulfide-lyase (deaminating; pyruvate-forming) (EC 4.1.99.1, 4.4.1.1, 4.4.1.8), encoded by Marpi_1476.
- acetate + L-cysteine zwitterion <=> O-acetyl-L-serine zwitterion + hydrogen sulfide in the intracellular. O3-acetyl-L-serine:hydrogen-sulfide 2-amino-2-carboxyethyltransferase (EC 2.5.1.47, 2.5.1.49, 2.5.1.65, 4.2.99.8), encoded by MetaCyc_GI5V_959_MONOMER or MetaCyc_GI5V_1110_MONOMER or MetaCyc_GI5V_1535_MONOMER.
- H(+) + S-sulfo-L-cysteine + acetate <=> trioxidosulfanidosulfate(1-) + O-acetyl-L-serine zwitterion in the intracellular. O3-Acetyl-L-serine acetate-lyase (adding hydrogen sulfide) (EC 2.5.1.47, 2.5.1.48), encoded by MetaCyc_GI5V_959_MONOMER or MetaCyc_GI5V_1110_MONOMER or MetaCyc_GI5V_1535_MONOMER.
- CoA + O-acetyl-L-serine zwitterion <=> acetyl-CoA(4-) + L-serine in the intracellular. acetyl-CoA:L-serine O-acetyltransferase (EC 2.3.1.30), no gene assigned.
- 2-aminoacrylic acid + H2O <=> L-serine in the intracellular. L-Serine hydro-lyase (EC 4.3.1.17), encoded by Marpi_1126 or Marpi_1127.
- H2O + L-cystathionine dizwitterion <=> NH4(+) + 2-oxobutanoate + L-cysteine zwitterion in the intracellular. L-cystathionine cysteine-lyase (deaminating; 2-oxobutanoate-forming) (EC 4.4.1.1), encoded by MetaCyc_GI5V_1110_MONOMER.
- 2-oxoglutarate + L-cysteine zwitterion <=> 3-mercaptopyruvate + glutamate(1-) in the intracellular. L-cysteine:2-oxoglutarate aminotransferase (EC 2.6.1.1), encoded by Marpi_0035 or Marpi_1929.
- 2-oxoglutarate + L-cysteine zwitterion <=> 3-mercaptopyruvate + L-glutamate in the intracellular. L-Cysteine:2-oxoglutarate aminotransferase (EC 2.6.1.1, 2.6.1.3), encoded by Marpi_0035 or Marpi_1929.
- 2-oxoglutarate + L-cysteate(1-) <=> 3-sulfonatopyruvate(2-) + L-glutamate in the intracellular. L-cysteate:2-oxoglutarate aminotransferase (EC 2.6.1.1), encoded by Marpi_0035 or Marpi_1929 or MetaCyc_GI5V_35_MONOMER or MetaCyc_GI5V_1928_MONOMER.
- 2-oxoglutarate + 3-sulfino-L-alanine <=> 3-sulfinyl-pyruvate + L-glutamate in the intracellular. 3-sulfino-L-alanine:2-oxoglutarate aminotransferase (EC 2.6.1.-, 2.6.1.1), encoded by Marpi_0035 or Marpi_1929.
- ATP + L-aspartate(1-) <=> 4-phosphonato-L-aspartic acid(2-) + ADP in the intracellular. ATP:L-aspartate 4-phosphotransferase (EC 2.7.2.4), encoded by Marpi_0580 or MetaCyc_GI5V_580_MONOMER.
- H(+) + 4-phosphonato-L-aspartic acid(2-) + NADPH <=> L-aspartate 4-semialdehyde + NADP(+) + phosphate in the intracellular. L-Aspartate-4-semialdehyde:NADP+ oxidoreductase (phosphorylating) (EC 1.2.1.11), encoded by Marpi_0585 or MetaCyc_GI5V_585_MONOMER or MetaCyc_GI5V_1296_MONOMER.
- H(+) + L-aspartate 4-semialdehyde + NADPH <=> L-homoserine zwitterion + NADP(+) in the intracellular. L-homoserine:NADP+ oxidoreductase (EC 1.1.1.3), encoded by MetaCyc_GI5V_580_MONOMER.
- S-methyl-5-thio-alpha-D-ribose 1-phosphate(2-) <=> S-methyl-5-thio-D-ribulose 1-phosphate(2-) in the intracellular. 5-Methylthio-5-deoxy-D-ribose-1-phosphate ketol-isomerase (EC 5.3.1.23), encoded by Marpi_1611 or MetaCyc_GI5V_1610_MONOMER.

Genes: Marpi_1110, MetaCyc_GI5V_959_MONOMER, MetaCyc_GI5V_1110_MONOMER, MetaCyc_GI5V_1535_MONOMER, Marpi_0580, MetaCyc_GI5V_580_MONOMER, Marpi_0585, MetaCyc_GI5V_585_MONOMER, MetaCyc_GI5V_1296_MONOMER, Marpi_1611, MetaCyc_GI5V_1610_MONOMER, Marpi_1439, MetaCyc_GI5V_1439_MONOMER, Marpi_1438, MetaCyc_GI5V_1438_MONOMER, Marpi_1569, MetaCyc_GI5V_1570_MONOMER, Marpi_1476, Marpi_1094, MetaCyc_GI5V_1094_MONOMER, Marpi_1001, MetaCyc_GI5V_1001_MONOMER, Marpi_1126, Marpi_1127, Marpi_0035, Marpi_1929, MetaCyc_GI5V_35_MONOMER, MetaCyc_GI5V_1928_MONOMER

Subsystem: Cysteine and methionine metabolism